AGORA2 Bacillus cereus ISP3191: Pentose phosphate pathway
Organism: Bacillus cereus ISP3191
21 reactions and 39 genes.

reaction | equation | compartment | EC | gene rule | PMID
Deoxyribokinase | ATP + 2-deoxy-D-ribose => 2-deoxy-D-ribose 5-phosphate(2-) + ADP + H+ | cytosol | 2.7.1.15 | WP_001132851.1 or IGW_RS20995 | -
2-Deoxy-D-ribose-5-phosphate acetaldehyde-lyase | 2-deoxy-D-ribose 5-phosphate(2-) <=> Acetaldehyde + Glyceraldehyde 3-phosphate | cytosol | 4.1.2.4 | IGW_RS15085 | -
Transaldolase | Glyceraldehyde 3-phosphate + Sedoheptulose 7-phosphate <=> D-Erythrose 4-phosphate + D-Fructose 6-phosphate | cytosol | 2.2.1.2 | 1053216.3.1559_41.peg or 1053216.3.4181_41.peg | -
Sedoheptulose 1,7-bisphosphate D-glyceraldehyde-3-phosphate-lyase | Sedoheptulose 1,7-bisphosphate <=> Dihydroxyacetone phosphate + D-Erythrose 4-phosphate | cytosol | 4.1.2.13 | IGW_RS24990 | -
Transketolase | D-Erythrose 4-phosphate + D-xylulose 5-phosphate(2-) <=> D-Fructose 6-phosphate + Glyceraldehyde 3-phosphate | cytosol | 2.2.1.1 | 1053216.3.1263_42.peg or 1053216.3.1557_42.peg | -
D-xylulose-5-phosphate:thiamin diphosphate glycolaldehydetransferase | H+ + Thiamine diphosphate + D-xylulose 5-phosphate(2-) <=> alpha,beta-Dihydroxyethyl-ThDP + Glyceraldehyde 3-phosphate | cytosol | - | WP_000366447.1 | -
Transketolase | alpha-D-Ribose 5-phosphate + D-xylulose 5-phosphate(2-) <=> Glyceraldehyde 3-phosphate + Sedoheptulose 7-phosphate | cytosol | 2.2.1.1 | 1053216.3.1263_42.peg or 1053216.3.1557_42.peg | -
ATPSedoheptulose 7-phosphate 1-phosphotransferase | ATP + Sedoheptulose 7-phosphate => ADP + H+ + Sedoheptulose 1,7-bisphosphate | cytosol | 2.7.1.11 | IGW_RS01515 or (IGW_RS24130 or IGW_RS24135 or WP_000148227.1) | -
2-Deoxy-D-Ribose 1-Phosphate 1, 5-Phosphomutase Ec:5.4.2.7 | 2-Deoxy-D-ribose 1-phosphate <=> 2-deoxy-D-ribose 5-phosphate(2-) | cytosol | 5.4.2.7 | (IGW_RS04050 or WP_001046067.1) or (IGW_RS13005 or WP_000902136.1) | -
glucose 6-phosphate dehydrogenase | D-Glucose 6-phosphate + NADP+ => 6-phospho-D-glucono-1,5-lactone + H+ + NADPH | cytosol | - | (IGW_RS07890 or WP_000377926.1 or IGW_RS07895) or WP_000445343.1 | -
6-Phosphogluconolactonase | 6-phospho-D-glucono-1,5-lactone + H2O => 6-Phospho-D-gluconate + H+ | cytosol | 3.1.1.31 | 1053216.3.1562_32.peg | -
Phosphogluconate Dehydrogenase | 6-Phospho-D-gluconate + NADP+ => CO2 + NADPH + D-ribulose 5-phosphate(2-) | cytosol | 1.1.1.351, 1.1.1.44 | 1053216.3.1558_18.peg or 1053216.3.4617_18.peg | -
Ribulose 5-Phosphate 3-Epimerase | D-ribulose 5-phosphate(2-) <=> D-xylulose 5-phosphate(2-) | cytosol | 5.1.3.1 | (WP_000589966.1 or IGW_RS05235) or (IGW_RS18185 or WP_000864162.1) | -
Ribose-5-Phosphate Isomerase | alpha-D-Ribose 5-phosphate <=> D-ribulose 5-phosphate(2-) | cytosol | 5.3.1.6 | IGW_RS10685 or IGW_RS25080 or (WP_000364536.1 or WP_000869544.1) | -
gluconokinase | ATP + D-gluconate => 6-Phospho-D-gluconate + ADP + H+ | cytosol | 2.7.1.12 | (IGW_RS23340 or IGW_RS07920) or (IGW_RS23340 or IGW_RS07920) | -
beta-D-Glucose:NAD+ 1-oxoreductase | beta D-glucose + NAD+ <=> Gluconolactone + H+ + NADH | cytosol | 1.1.1.47 | 1053216.3.890_16.peg | -
beta-D-Glucose:NADP+ 1-oxoreductase | beta D-glucose + NADP+ <=> Gluconolactone + H+ + NADPH | cytosol | 1.1.1.47 | 1053216.3.890_16.peg | -
Phosphopentomutase | alpha-D-Ribose 1-phosphate <=> alpha-D-Ribose 5-phosphate | cytosol | 5.4.2.-, 5.4.2.2, 5.4.2.7 | (WP_001046067.1 or IGW_RS04050) or (IGW_RS13005 or WP_000902136.1) | -
Phosphoribosylpyrophosphate Synthetase | ATP + alpha-D-Ribose 5-phosphate <=> AMP + H+ + 5-Phospho-alpha-D-ribose 1-diphosphate | cytosol | 2.7.6.1 | IGW_RS23975 or WP_000107420.1 | -
Ribokinase | ATP + D-ribose => ADP + H+ + alpha-D-Ribose 5-phosphate | cytosol | 2.7.1.15 | WP_001132851.1 or IGW_RS20995 | -
D-Ribulokinase | ATP + D-ribulose => ADP + H+ + D-ribulose 5-phosphate(2-) | cytosol | 2.7.1.47 | IGW_RS22185 or WP_001092688.1 | -